AGORA2 Escherichia coli DEC14A: Transport, periplasmatic (part 2 of 6)
Organism: Escherichia coli DEC14A
1163 reactions.

- L-alanyl-L-aspartate [extracellular space] <=> L-alanyl-L-aspartate [periplasm]. L-alanyl-L-aspartate diffusion extracellular to periplasm, no gene assigned.
- L-alanyl-L-aspartate [periplasm] + ATP [cytosol] + H2O [cytosol] => ADP [cytosol] + L-alanyl-L-aspartate [cytosol] + H+ [cytosol] + phosphate [cytosol]. L-alanyl-L-aspartate transport via ABC system, periplasmatic, no gene assigned.
- L-alanyl-L-glutamine [extracellular space] <=> L-alanyl-L-glutamine [periplasm]. L-alanyl-L-glutamine diffusion extracellular to periplasm, no gene assigned.
- L-alanyl-L-glutamine [periplasm] + ATP [cytosol] + H2O [cytosol] => ADP [cytosol] + L-alanyl-L-glutamine [cytosol] + H+ [cytosol] + phosphate [cytosol]. L-alanyl-L-glutamine transport via ABC system, periplasmatic, no gene assigned.
- L-alanyl-L-glutamate [extracellular space] <=> L-alanyl-L-glutamate [periplasm]. L-alanyl-L-glutamate diffusion extracellular to periplasm, no gene assigned.
- L-alanyl-L-glutamate [periplasm] + ATP [cytosol] + H2O [cytosol] => ADP [cytosol] + L-alanyl-L-glutamate [cytosol] + H+ [cytosol] + phosphate [cytosol]. L-alanyl-L-glutamate transport via ABC system, periplasmatic, no gene assigned.
- L-alanylglycine [extracellular space] <=> L-alanylglycine [periplasm]. L-alanylglycine diffusion extracellular to periplasm, no gene assigned.
- L-alanylglycine [periplasm] + ATP [cytosol] + H2O [cytosol] => ADP [cytosol] + L-alanylglycine [cytosol] + H+ [cytosol] + phosphate [cytosol]. L-alanylglycine transport via ABC system, periplasmatic, no gene assigned.
- L-alanyl-L-histidine [extracellular space] <=> L-alanyl-L-histidine [periplasm]. L-alanyl-L-histidine diffusion extracellular to periplasm, no gene assigned.
- L-alanyl-L-histidine [periplasm] + ATP [cytosol] + H2O [cytosol] => ADP [cytosol] + L-alanyl-L-histidine [cytosol] + H+ [cytosol] + phosphate [cytosol]. L-alanyl-L-histidine transport via ABC system, periplasmatic, no gene assigned.
- L-alanyl-L-leucine [extracellular space] <=> L-alanyl-L-leucine [periplasm]. L-alanyl-L-leucine diffusion extracellular to periplasm, no gene assigned.
- L-alanyl-L-leucine [periplasm] + ATP [cytosol] + H2O [cytosol] => ADP [cytosol] + L-alanyl-L-leucine [cytosol] + H+ [cytosol] + phosphate [cytosol]. L-alanyl-L-leucine transport via ABC system, periplasmatic, no gene assigned.
- L-alanyl-L-threonine [extracellular space] <=> L-alanyl-L-threonine [periplasm]. L-alanyl-L-threonine diffusion extracellular to periplasm, no gene assigned.
- L-alanyl-L-threonine [periplasm] + ATP [cytosol] + H2O [cytosol] => ADP [cytosol] + L-alanyl-L-threonine [cytosol] + H+ [cytosol] + phosphate [cytosol]. L-alanyl-L-threonine transport via ABC system, periplasmatic, no gene assigned.
- D-alanine [extracellular space] <=> D-alanine [periplasm]. D-alanine diffusion extracellular to periplasm, no gene assigned.
- D-alanine [periplasm] + H+ [periplasm] <=> D-alanine [cytosol] + H+ [cytosol]. D-Alanine Transport via Proton Symport, periplasmatic, no gene assigned.
- L-alanine [extracellular space] <=> L-alanine [periplasm]. L-alanine diffusion extracellular to periplasm, no gene assigned.
- L-alanine [periplasm] <=> L-alanine [cytosol]. Transport of Alanine via Pat4, periplasmatic, no gene assigned.
- L-alanine [periplasm] + H+ [periplasm] => L-alanine [cytosol] + H+ [cytosol]. L-alanine transport in via proton symport, periplasmatic, no gene assigned.
- Allantoin [extracellular space] <=> Allantoin [periplasm]. Allantoin diffusion extracellular to periplasm, no gene assigned.
- Allantoin [periplasm] + H+ [periplasm] <=> Allantoin [cytosol] + H+ [cytosol]. Allatoin transport in via proton symport, periplasmatic, no gene assigned.
- 4-Hydroxyalprazolam Glucuronide [extracellular space] <=> 4-Hydroxyalprazolam Glucuronide [periplasm]. 4-Hydroxyalprazolam Glucuronide diffusion extracellular to periplasm, no gene assigned.
- 4-Hydroxyalprazolam Glucuronide [periplasm] + H+ [periplasm] => 4-Hydroxyalprazolam Glucuronide [cytosol] + H+ [cytosol]. Glucuronate transport in via proton symport 4-Hydroxyalprazolam Glucuronide, periplasmatic, no gene assigned.
- 4-Hydroxyalprazolam [cytosol] => 4-Hydroxyalprazolam [periplasm]. beta-glucuronidase reaction product export 4-Hydroxyalprazolam, periplasmatic, no gene assigned.
- 4-Hydroxyalprazolam [extracellular space] <=> 4-Hydroxyalprazolam [periplasm]. 4-Hydroxyalprazolam diffusion extracellular to periplasm, no gene assigned.
- Alpha-Hydroxyalprazolam Glucuronide [extracellular space] <=> Alpha-Hydroxyalprazolam Glucuronide [periplasm]. Alpha-Hydroxyalprazolam Glucuronide diffusion extracellular to periplasm, no gene assigned.
- Alpha-Hydroxyalprazolam Glucuronide [periplasm] + H+ [periplasm] => Alpha-Hydroxyalprazolam Glucuronide [cytosol] + H+ [cytosol]. Glucuronate transport in via proton symport Alpha-Hydroxyalprazolam Glucuronide, periplasmatic, no gene assigned.
- Alpha-Hydroxyalprazolam [cytosol] => Alpha-Hydroxyalprazolam [periplasm]. beta-glucuronidase reaction product export Alpha-Hydroxyalprazolam, periplasmatic, no gene assigned.
- Alpha-Hydroxyalprazolam [extracellular space] <=> Alpha-Hydroxyalprazolam [periplasm]. Alpha-Hydroxyalprazolam diffusion extracellular to periplasm, no gene assigned.
- Desmethylalfentanil Glucuronide (AM14 Glucuronide) [extracellular space] <=> Desmethylalfentanil Glucuronide (AM14 Glucuronide) [periplasm]. Desmethylalfentanil Glucuronide (AM14 Glucuronide) diffusion extracellular to periplasm, no gene assigned.
- Desmethylalfentanil Glucuronide (AM14 Glucuronide) [periplasm] + H+ [periplasm] => Desmethylalfentanil Glucuronide (AM14 Glucuronide) [cytosol] + H+ [cytosol]. Glucuronate transport in via proton symport Desmethylalfentanil Glucuronide (AM14 Glucuronide), periplasmatic, no gene assigned.
- Desmethylalfentanil (AM14) [cytosol] => Desmethylalfentanil (AM14) [periplasm]. beta-glucuronidase reaction product export Desmethylalfentanil (AM14), periplasmatic, no gene assigned.
- Desmethylalfentanil (AM14) [extracellular space] <=> Desmethylalfentanil (AM14) [periplasm]. Desmethylalfentanil (AM14) diffusion extracellular to periplasm, no gene assigned.
- AM1c (cyclosporine) [cytosol] => AM1c (cyclosporine) [periplasm]. beta-glucuronidase reaction product export AM1c (cyclosporine), periplasmatic, no gene assigned.
- AM1c (cyclosporine) [extracellular space] <=> AM1c (cyclosporine) [periplasm]. AM1c (cyclosporine) diffusion extracellular to periplasm, no gene assigned.
- AM1c-glucuronide (cyclosporine) [extracellular space] <=> AM1c-glucuronide (cyclosporine) [periplasm]. AM1c-glucuronide (cyclosporine) diffusion extracellular to periplasm, no gene assigned.
- AM1c-glucuronide (cyclosporine) [periplasm] + H+ [periplasm] => AM1c-glucuronide (cyclosporine) [cytosol] + H+ [cytosol]. Glucuronate transport in via proton symport AM1c-glucuronide (cyclosporine), periplasmatic, no gene assigned.
- N-(4-Hydroxyphenyl)Propanamide Glucuronide (AM5 Glucuronide) [extracellular space] <=> N-(4-Hydroxyphenyl)Propanamide Glucuronide (AM5 Glucuronide) [periplasm]. N-(4-Hydroxyphenyl)Propanamide Glucuronide (AM5 Glucuronide) diffusion extracellular to periplasm, no gene assigned.
- N-(4-Hydroxyphenyl)Propanamide Glucuronide (AM5 Glucuronide) [periplasm] + H+ [periplasm] => N-(4-Hydroxyphenyl)Propanamide Glucuronide (AM5 Glucuronide) [cytosol] + H+ [cytosol]. Glucuronate transport in via proton symport N-(4-Hydroxyphenyl)Propanamide Glucuronide (AM5 Glucuronide), periplasmatic, no gene assigned.
- N-(4-Hydroxyphenyl)Propanamide (AM5) [cytosol] => N-(4-Hydroxyphenyl)Propanamide (AM5) [periplasm]. beta-glucuronidase reaction product export N-(4-Hydroxyphenyl)Propanamide (AM5), periplasmatic, no gene assigned.
- N-(4-Hydroxyphenyl)Propanamide (AM5) [extracellular space] <=> N-(4-Hydroxyphenyl)Propanamide (AM5) [periplasm]. N-(4-Hydroxyphenyl)Propanamide (AM5) diffusion extracellular to periplasm, no gene assigned.
- Desmethylnoralfentanil Glucuronide (AM6 Glucuronide) [extracellular space] <=> Desmethylnoralfentanil Glucuronide (AM6 Glucuronide) [periplasm]. Desmethylnoralfentanil Glucuronide (AM6 Glucuronide) diffusion extracellular to periplasm, no gene assigned.
- Desmethylnoralfentanil Glucuronide (AM6 Glucuronide) [periplasm] + H+ [periplasm] => Desmethylnoralfentanil Glucuronide (AM6 Glucuronide) [cytosol] + H+ [cytosol]. Glucuronate transport in via proton symport Desmethylnoralfentanil Glucuronide (AM6 Glucuronide), periplasmatic, no gene assigned.
- Desmethylnoralfentanil (AM6) [cytosol] => Desmethylnoralfentanil (AM6) [periplasm]. beta-glucuronidase reaction product export Desmethylnoralfentanil (AM6), periplasmatic, no gene assigned.
- Desmethylnoralfentanil (AM6) [extracellular space] <=> Desmethylnoralfentanil (AM6) [periplasm]. Desmethylnoralfentanil (AM6) diffusion extracellular to periplasm, no gene assigned.
- Carboxylamiodarone Glucuronide (M19) [extracellular space] <=> Carboxylamiodarone Glucuronide (M19) [periplasm]. Carboxylamiodarone Glucuronide (M19) diffusion extracellular to periplasm, no gene assigned.
- Carboxylamiodarone Glucuronide (M19) [periplasm] + H+ [periplasm] => Carboxylamiodarone Glucuronide (M19) [cytosol] + H+ [cytosol]. Glucuronate transport in via proton symport Carboxylamiodarone Glucuronide (M19), periplasmatic, no gene assigned.
- Carboxylamiodarone (M12) [cytosol] => Carboxylamiodarone (M12) [periplasm]. beta-glucuronidase reaction product export Carboxylamiodarone (M12), periplasmatic, no gene assigned.
- Carboxylamiodarone (M12) [extracellular space] <=> Carboxylamiodarone (M12) [periplasm]. Carboxylamiodarone (M12) diffusion extracellular to periplasm, no gene assigned.
- Amiodarone Glucuronide (M16) [extracellular space] <=> Amiodarone Glucuronide (M16) [periplasm]. Amiodarone Glucuronide (M16) diffusion extracellular to periplasm, no gene assigned.
- Amiodarone Glucuronide (M16) [periplasm] + H+ [periplasm] => Amiodarone Glucuronide (M16) [cytosol] + H+ [cytosol]. Glucuronate transport in via proton symport Amiodarone Glucuronide (M16), periplasmatic, no gene assigned.
- Amiodarone [cytosol] => Amiodarone [periplasm]. beta-glucuronidase reaction product export Amiodarone, periplasmatic, no gene assigned.
- Amiodarone [extracellular space] <=> Amiodarone [periplasm]. Amiodarone diffusion extracellular to periplasm, no gene assigned.
- Amantadine M6 Glucuronide [extracellular space] <=> Amantadine M6 Glucuronide [periplasm]. Amantadine M6 Glucuronide diffusion extracellular to periplasm, no gene assigned.
- Amantadine M6 Glucuronide [periplasm] + H+ [periplasm] => Amantadine M6 Glucuronide [cytosol] + H+ [cytosol]. Glucuronate transport in via proton symport Amantadine M6 Glucuronide, periplasmatic, no gene assigned.
- Oxidation Product Of M3 M6 [cytosol] => Oxidation Product Of M3 M6 [periplasm]. beta-glucuronidase reaction product export Oxidation Product Of M3 M6, periplasmatic, no gene assigned.
- Oxidation Product Of M3 M6 [extracellular space] <=> Oxidation Product Of M3 M6 [periplasm]. Oxidation Product Of M3 M6 diffusion extracellular to periplasm, no gene assigned.
- 4-Aminobenzoylglycine Glucuronide [extracellular space] <=> 4-Aminobenzoylglycine Glucuronide [periplasm]. 4-Aminobenzoylglycine Glucuronide diffusion extracellular to periplasm, no gene assigned.
- 4-Aminobenzoylglycine Glucuronide [periplasm] + H+ [periplasm] => 4-Aminobenzoylglycine Glucuronide [cytosol] + H+ [cytosol]. Glucuronate transport in via proton symport 4-Aminobenzoylglycine Glucuronide, periplasmatic, no gene assigned.
- 4-Aminobenzoylglycine [cytosol] => 4-Aminobenzoylglycine [periplasm]. beta-glucuronidase reaction product export 4-Aminobenzoylglycine, periplasmatic, no gene assigned.
- 4-Aminobenzoylglycine [extracellular space] <=> 4-Aminobenzoylglycine [periplasm]. 4-Aminobenzoylglycine diffusion extracellular to periplasm, no gene assigned.
- 7-Amino Nitrozepam [extracellular space] <=> 7-Amino Nitrozepam [periplasm]. 7-Amino Nitrozepam diffusion extracellular to periplasm, no gene assigned.
- L-arabinose [extracellular space] <=> L-arabinose [periplasm]. L-arabinose diffusion extracellular to periplasm, no gene assigned.
- L-arabinose [periplasm] + ATP [cytosol] + H2O [cytosol] => ADP [cytosol] + L-arabinose [cytosol] + H+ [cytosol] + phosphate [cytosol]. L-arabinose transport via ABC system, periplasmatic (EC 3.6.3.17), no gene assigned.
- Arbutin [extracellular space] <=> Arbutin [periplasm]. Arbutin diffusion extracellular to periplasm, no gene assigned.
- Arbutin [periplasm] + Phosphoenolpyruvate [cytosol] => Arbutin 6-phosphate [cytosol] + Pyruvate [cytosol]. arbutin transport via PEP:Pyr PTS, periplasmatic, no gene assigned.
- L-arginine [extracellular space] <=> L-arginine [periplasm]. L-arginine diffusion extracellular to periplasm, no gene assigned.
- L-arginine [periplasm] + Ornithine [cytosol] <=> L-arginine [cytosol] + Ornithine [periplasm]. Y+Lat2 Utilized Transport, periplasmatic, no gene assigned.
- ATP [cytosol] + H2O [cytosol] + Ornithine [periplasm] => ADP [cytosol] + H+ [cytosol] + Ornithine [cytosol] + phosphate [cytosol]. ornithine transport via ABC system, periplasmatic (EC 3.6.3.21), no gene assigned.
- Ornithine [cytosol] + Putrescine [periplasm] <=> Ornithine [periplasm] + Putrescine [cytosol]. putrescine/ornithine antiporter, periplasmatic, no gene assigned.
- Ornithine [extracellular space] <=> Ornithine [periplasm]. Ornithine diffusion extracellular to periplasm, no gene assigned.
- Putrescine [cytosol] => Putrescine [periplasm]. putrescine excretion (cytosol to extracellular), periplasmatic, no gene assigned.
- ATP [cytosol] + H2O [cytosol] + Putrescine [periplasm] => ADP [cytosol] + H+ [cytosol] + phosphate [cytosol] + Putrescine [cytosol]. Putrescine-ABC transport, periplasmatic (EC 3.6.3.31), no gene assigned.
- H+ [periplasm] + Putrescine [periplasm] => H+ [cytosol] + Putrescine [cytosol]. putrescine transport in via proton symport, periplasmatic, no gene assigned.
- Putrescine [extracellular space] <=> Putrescine [periplasm]. Putrescine diffusion extracellular to periplasm, no gene assigned.
- L-asparagine [extracellular space] <=> L-asparagine [periplasm]. L-asparagine diffusion extracellular to periplasm, no gene assigned.
- L-asparagine [periplasm] + H+ [periplasm] <=> L-asparagine [cytosol] + H+ [cytosol]. L-asparagine reversible transport via proton symport, periplasmatic, no gene assigned.
- arsenite [extracellular space] <=> arsenite [periplasm]. arsenite diffusion extracellular to periplasm, no gene assigned.
- arsenite [periplasm] <=> arsenite [cytosol]. arsenite transport via diffusion, periplasmatic, no gene assigned.
- arsenate [extracellular space] <=> arsenate [periplasm]. arsenate diffusion extracellular to periplasm, no gene assigned.
- arsenate [periplasm] <=> arsenate [cytosol]. Arsenate transport via permease, periplasmatic, no gene assigned.
- L-aspartate [extracellular space] <=> L-aspartate [periplasm]. L-aspartate diffusion extracellular to periplasm, no gene assigned.
- L-aspartate [periplasm] + ATP [cytosol] + H2O [cytosol] => ADP [cytosol] + L-aspartate [cytosol] + H+ [cytosol] + phosphate [cytosol]. L-aspartate transport via ABC system, periplasmatic (EC 3.6.3.21), no gene assigned.
- L-aspartate [periplasm] + 2 H+ [periplasm] => L-aspartate [cytosol] + 2 H+ [cytosol]. Aspartate transport via proton symport (2 H) irreversible, periplasmatic, no gene assigned.
- L-aspartate [periplasm] + 3 H+ [periplasm] => L-aspartate [cytosol] + 3 H+ [cytosol]. L-asparate transport via proton symport (3 H), periplasmatic, no gene assigned.
- atorvastatin-acid [cytosol] => atorvastatin-acid [periplasm]. beta-glucuronidase reaction product export atorvastatin-acid, periplasmatic, no gene assigned.
- atorvastatin-acid [extracellular space] <=> atorvastatin-acid [periplasm]. atorvastatin-acid diffusion extracellular to periplasm, no gene assigned.
- atorvastatin-acyl-glucuronide / G2 [extracellular space] <=> atorvastatin-acyl-glucuronide / G2 [periplasm]. atorvastatin-acyl-glucuronide / G2 diffusion extracellular to periplasm, no gene assigned.
- atorvastatin-acyl-glucuronide / G2 [periplasm] + H+ [periplasm] => atorvastatin-acyl-glucuronide / G2 [cytosol] + H+ [cytosol]. Glucuronate transport in via proton symport atorvastatin-acyl-glucuronide / G2, periplasmatic, no gene assigned.
- atorvastatin-ether-glucuronide -G1 [extracellular space] <=> atorvastatin-ether-glucuronide -G1 [periplasm]. atorvastatin-ether-glucuronide -G1 diffusion extracellular to periplasm, no gene assigned.
- atorvastatin-ether-glucuronide -G1 [periplasm] + H+ [periplasm] => atorvastatin-ether-glucuronide -G1 [cytosol] + H+ [cytosol]. Glucuronate transport in via proton symport atorvastatin-ether-glucuronide -G1, periplasmatic, no gene assigned.
- atorvastatin-lactone-ether-glucuronide / G3 [extracellular space] <=> atorvastatin-lactone-ether-glucuronide / G3 [periplasm]. atorvastatin-lactone-ether-glucuronide / G3 diffusion extracellular to periplasm, no gene assigned.
- atorvastatin-lactone-ether-glucuronide / G3 [periplasm] + H+ [periplasm] => atorvastatin-lactone-ether-glucuronide / G3 [cytosol] + H+ [cytosol]. Glucuronate transport in via proton symport atorvastatin-lactone-ether-glucuronide / G3, periplasmatic, no gene assigned.
- atorvastatin-lactone [cytosol] => atorvastatin-lactone [periplasm]. beta-glucuronidase reaction product export atorvastatin-lactone, periplasmatic, no gene assigned.
- atorvastatin-lactone [extracellular space] <=> atorvastatin-lactone [periplasm]. atorvastatin-lactone diffusion extracellular to periplasm, no gene assigned.
- (R)-3-hydroxybutyrate [extracellular space] <=> (R)-3-hydroxybutyrate [periplasm]. (R)-3-hydroxybutyrate diffusion extracellular to periplasm, no gene assigned.
- (R)-3-hydroxybutyrate [periplasm] <=> (R)-3-hydroxybutyrate [cytosol]. Transport of (R)-3-hydroxybutanoate [extraorganism-cytosol](passive), periplasmatic, no gene assigned.
- Bis-(P-Hydroxy-Phenyl)-Pyridyl-2-Methane Glucuronide [extracellular space] <=> Bis-(P-Hydroxy-Phenyl)-Pyridyl-2-Methane Glucuronide [periplasm]. Bis-(P-Hydroxy-Phenyl)-Pyridyl-2-Methane Glucuronide diffusion extracellular to periplasm, no gene assigned.
- Bis-(P-Hydroxy-Phenyl)-Pyridyl-2-Methane Glucuronide [periplasm] + H+ [periplasm] => Bis-(P-Hydroxy-Phenyl)-Pyridyl-2-Methane Glucuronide [cytosol] + H+ [cytosol]. Glucuronate transport in via proton symport Bis-(P-Hydroxy-Phenyl)-Pyridyl-2-Methane Glucuronide, periplasmatic, no gene assigned.
- (Bis-(P-Hydroxyphenyl)-Pyridyl-2-Methane [cytosol] => (Bis-(P-Hydroxyphenyl)-Pyridyl-2-Methane [periplasm]. beta-glucuronidase reaction product export (Bis-(P-Hydroxyphenyl)-Pyridyl-2-Methane, periplasmatic, no gene assigned.
- (Bis-(P-Hydroxyphenyl)-Pyridyl-2-Methane [extracellular space] <=> (Bis-(P-Hydroxyphenyl)-Pyridyl-2-Methane [periplasm]. (Bis-(P-Hydroxyphenyl)-Pyridyl-2-Methane diffusion extracellular to periplasm, no gene assigned.
- BILR 355 [cytosol] => BILR 355 [periplasm]. beta-glucuronidase reaction product export BILR 355, periplasmatic, no gene assigned.
- BILR 355 [extracellular space] <=> BILR 355 [periplasm]. BILR 355 diffusion extracellular to periplasm, no gene assigned.
- BILR M10 [extracellular space] <=> BILR M10 [periplasm]. BILR M10 diffusion extracellular to periplasm, no gene assigned.
- BILR M10 [periplasm] + H+ [periplasm] => BILR M10 [cytosol] + H+ [cytosol]. Glucuronate transport in via proton symport BILR M10, periplasmatic, no gene assigned.
- BILR M12 [extracellular space] <=> BILR M12 [periplasm]. BILR M12 diffusion extracellular to periplasm, no gene assigned.
- BILR M12 [periplasm] + H+ [periplasm] => BILR M12 [cytosol] + H+ [cytosol]. Glucuronate transport in via proton symport BILR M12, periplasmatic, no gene assigned.
- BILR M14 [cytosol] => BILR M14 [periplasm]. beta-glucuronidase reaction product export BILR M14, periplasmatic, no gene assigned.
- BILR M14 [extracellular space] <=> BILR M14 [periplasm]. BILR M14 diffusion extracellular to periplasm, no gene assigned.
- BILR M15 [extracellular space] <=> BILR M15 [periplasm]. BILR M15 diffusion extracellular to periplasm, no gene assigned.
- BILR M15 [periplasm] + H+ [periplasm] => BILR M15 [cytosol] + H+ [cytosol]. Glucuronate transport in via proton symport BILR M15, periplasmatic, no gene assigned.
- BILR M16 [extracellular space] <=> BILR M16 [periplasm]. BILR M16 diffusion extracellular to periplasm, no gene assigned.
- BILR M16 [periplasm] + H+ [periplasm] => BILR M16 [cytosol] + H+ [cytosol]. Glucuronate transport in via proton symport BILR M16, periplasmatic, no gene assigned.
- BILR M7 [cytosol] => BILR M7 [periplasm]. beta-glucuronidase reaction product export BILR M7, periplasmatic, no gene assigned.
- BILR M7 [extracellular space] <=> BILR M7 [periplasm]. BILR M7 diffusion extracellular to periplasm, no gene assigned.
- Bosentan Glucuronide [extracellular space] <=> Bosentan Glucuronide [periplasm]. Bosentan Glucuronide diffusion extracellular to periplasm, no gene assigned.
- Bosentan Glucuronide [periplasm] + H+ [periplasm] => Bosentan Glucuronide [cytosol] + H+ [cytosol]. Glucuronate transport in via proton symport Bosentan Glucuronide, periplasmatic, no gene assigned.
- Bosentan [cytosol] => Bosentan [periplasm]. beta-glucuronidase reaction product export Bosentan, periplasmatic, no gene assigned.
- Bosentan [extracellular space] <=> Bosentan [periplasm]. Bosentan diffusion extracellular to periplasm, no gene assigned.
- Biotin [extracellular space] <=> Biotin [periplasm]. Biotin diffusion extracellular to periplasm, no gene assigned.
- Biotin [periplasm] <=> Biotin [cytosol]. Biotin uptake via permease (reversible), periplasmatic, no gene assigned.
- butanesulfonate [extracellular space] <=> butanesulfonate [periplasm]. butanesulfonate diffusion extracellular to periplasm, no gene assigned.
- ATP [cytosol] + butanesulfonate [periplasm] + H2O [cytosol] => ADP [cytosol] + butanesulfonate [cytosol] + H+ [cytosol] + phosphate [cytosol]. butanesulfonate transport via ABC system, periplasmatic, no gene assigned.
- Benzamide [periplasm] + H+ [periplasm] <=> Benzamide [cytosol] + H+ [cytosol]. Benzamide transport via proton symport, periplasm, no gene assigned.
- Benzoic Acid Glucuronide [extracellular space] <=> Benzoic Acid Glucuronide [periplasm]. Benzoic Acid Glucuronide diffusion extracellular to periplasm, no gene assigned.
- Benzoic Acid Glucuronide [periplasm] + H+ [periplasm] => Benzoic Acid Glucuronide [cytosol] + H+ [cytosol]. Glucuronate transport in via proton symport Benzoic Acid Glucuronide, periplasmatic, no gene assigned.
- benzoate [cytosol] => benzoate [periplasm]. beta-glucuronidase reaction product export Benzoate, periplasmatic, no gene assigned.
- benzoate [extracellular space] <=> benzoate [periplasm]. benzoate diffusion extracellular to periplasm, no gene assigned.
- chenodeoxycholate [extracellular space] <=> chenodeoxycholate [periplasm]. chenodeoxycholate diffusion extracellular to periplasm, no gene assigned.
- chenodeoxycholate [periplasm] + H+ [periplasm] <=> chenodeoxycholate [cytosol] + H+ [cytosol]. Bile acid transport, chenodeoxycholate, periplasmatic, no gene assigned.
- calcium(2+) [extracellular space] <=> calcium(2+) [periplasm]. calcium(2+) diffusion extracellular to periplasm (EC 3.6.3.8), no gene assigned.
- calcium(2+) [periplasm] + H+ [cytosol] => calcium(2+) [cytosol] + H+ [periplasm]. Calcium transport via proton antiport, irreversible, periplasmatic, no gene assigned.
- S-carboxy ibuprofen glucuronide [extracellular space] <=> S-carboxy ibuprofen glucuronide [periplasm]. S-carboxy ibuprofen glucuronide diffusion extracellular to periplasm, no gene assigned.
- S-carboxy ibuprofen glucuronide [periplasm] + H+ [periplasm] => S-carboxy ibuprofen glucuronide [cytosol] + H+ [cytosol]. Glucuronate transport in via proton symport (in),S-carboxy ibuprofen glucuronide, periplasmatic, no gene assigned.
- S-carboxy ibuprofen [cytosol] => S-carboxy ibuprofen [periplasm]. beta-glucuronidase reaction product export,S-carboxy ibuprofen, periplasmatic, no gene assigned.
- S-carboxy ibuprofen [extracellular space] <=> S-carboxy ibuprofen [periplasm]. S-carboxy ibuprofen diffusion extracellular to periplasm, no gene assigned.
- Cob(I)alamin [extracellular space] <=> Cob(I)alamin [periplasm]. Cob(I)alamin diffusion extracellular to periplasm, no gene assigned.
- ATP [cytosol] + Cob(I)alamin [periplasm] + H2O [cytosol] => ADP [cytosol] + Cob(I)alamin [cytosol] + H+ [cytosol] + phosphate [cytosol]. Cob(1)alamin transport via ABC system, periplasmatic (EC 3.6.3.33), no gene assigned.
- Cob(I)alamin [cytosol] => Cob(I)alamin [periplasm]. Cobalamin secretion, periplasmatic, no gene assigned.
- Cob(II)alamin [extracellular space] <=> Cob(II)alamin [periplasm]. Cob(II)alamin diffusion extracellular to periplasm, no gene assigned.
- ATP [cytosol] + Cob(II)alamin [periplasm] + H2O [cytosol] => ADP [cytosol] + Cob(II)alamin [cytosol] + H+ [cytosol] + phosphate [cytosol]. Cob(II)alamin transport via ABC system, periplasmatic, no gene assigned.
- Carbamazepine Glucuronide [extracellular space] <=> Carbamazepine Glucuronide [periplasm]. Carbamazepine Glucuronide diffusion extracellular to periplasm, no gene assigned.
- Carbamazepine Glucuronide [periplasm] + H+ [periplasm] => Carbamazepine Glucuronide [cytosol] + H+ [cytosol]. Glucuronate transport in via proton symport Carbamazepine Glucuronide, periplasmatic, no gene assigned.
- Carbamazepine [cytosol] => Carbamazepine [periplasm]. beta-glucuronidase reaction product export Carbamazepine, periplasmatic, no gene assigned.
- Carbamazepine [extracellular space] <=> Carbamazepine [periplasm]. Carbamazepine diffusion extracellular to periplasm, no gene assigned.
- ATP [cytosol] + Cadmium [cytosol] + H2O [cytosol] => ADP [cytosol] + Cadmium [periplasm] + H+ [cytosol] + phosphate [cytosol]. cadmium transport out via ABC system, periplasmatic, no gene assigned.
- Cadmium [extracellular space] <=> Cadmium [periplasm]. Cadmium diffusion extracellular to periplasm, no gene assigned.
- CD6168 Glucuronide [extracellular space] <=> CD6168 Glucuronide [periplasm]. CD6168 Glucuronide diffusion extracellular to periplasm, no gene assigned.
- CD6168 Glucuronide [periplasm] + H+ [periplasm] => CD6168 Glucuronide [cytosol] + H+ [cytosol]. Glucuronate transport in via proton symport CD6168 Glucuronide, periplasmatic, no gene assigned.
- CD6168 [cytosol] => CD6168 [periplasm]. beta-glucuronidase reaction product export CD6168, periplasmatic, no gene assigned.
- CD6168 [extracellular space] <=> CD6168 [periplasm]. CD6168 diffusion extracellular to periplasm, no gene assigned.
- cellobiose [extracellular space] <=> cellobiose [periplasm]. cellobiose diffusion extracellular to periplasm, no gene assigned.
- cellobiose [periplasm] + Phosphoenolpyruvate [cytosol] => 6-Phospho-beta-D-glucosyl-(1,4)-D-glucose [cytosol] + Pyruvate [cytosol]. cellobiose transport via PEPPyr PTS, periplasmatic, no gene assigned.
- L-cysteinylglycine [extracellular space] <=> L-cysteinylglycine [periplasm]. L-cysteinylglycine diffusion extracellular to periplasm, no gene assigned.
- ATP [cytosol] + L-cysteinylglycine [periplasm] + H2O [cytosol] => ADP [cytosol] + L-cysteinylglycine [cytosol] + H+ [cytosol] + phosphate [cytosol]. L-cysteinylglycine transport via ABC system, periplasmatic, no gene assigned.
- Chloramphenicol 3-Glucuronide [extracellular space] <=> Chloramphenicol 3-Glucuronide [periplasm]. Chloramphenicol 3-Glucuronide diffusion extracellular to periplasm, no gene assigned.
- Chloramphenicol 3-Glucuronide [periplasm] + H+ [periplasm] => Chloramphenicol 3-Glucuronide [cytosol] + H+ [cytosol]. Glucuronate transport in via proton symport Chloramphenicol 3-Glucuronide, periplasmatic, no gene assigned.
- Chloramphenicol [cytosol] => Chloramphenicol [periplasm]. beta-glucuronidase reaction product export Chloramphenicol, periplasmatic, no gene assigned.
- Chloramphenicol [extracellular space] <=> Chloramphenicol [periplasm]. Chloramphenicol diffusion extracellular to periplasm, no gene assigned.
- Cholate [extracellular space] <=> Cholate [periplasm]. Cholate diffusion extracellular to periplasm, no gene assigned.
- Cholate [periplasm] + H+ [periplasm] <=> Cholate [cytosol] + H+ [cytosol]. Bile acid transport, cholate, periplasmatic, no gene assigned.
- Choline [extracellular space] <=> Choline [periplasm]. Choline diffusion extracellular to periplasm, no gene assigned.
- Choline [periplasm] + H+ [periplasm] <=> Choline [cytosol] + H+ [cytosol]. choline transport via proton symport, reversible, periplasmatic, no gene assigned.
- Citrate [extracellular space] <=> Citrate [periplasm]. Citrate diffusion extracellular to periplasm, no gene assigned.
- Citrate [periplasm] + Succinate [cytosol] <=> Citrate [cytosol] + Succinate [periplasm]. Citrate transport via succinate antiport, periplasmatic, no gene assigned.
- 2 H+ [periplasm] + Succinate [periplasm] => 2 H+ [cytosol] + Succinate [cytosol]. succinate transport via proton symport (2 H), periplasmatic, no gene assigned.
- Succinate [cytosol] <=> Succinate [periplasm]. Succinate transport via diffusion, periplasmatic, no gene assigned.
- 3 H+ [periplasm] + Succinate [periplasm] => 3 H+ [cytosol] + Succinate [cytosol]. Succintate transport via proton symport (3 H), periplasmatic, no gene assigned.
- Succinate [extracellular space] <=> Succinate [periplasm]. Succinate diffusion extracellular to periplasm, no gene assigned.
- Carboxycelecoxib Glucuronide [extracellular space] <=> Carboxycelecoxib Glucuronide [periplasm]. Carboxycelecoxib Glucuronide diffusion extracellular to periplasm, no gene assigned.
- Carboxycelecoxib Glucuronide [periplasm] + H+ [periplasm] => Carboxycelecoxib Glucuronide [cytosol] + H+ [cytosol]. Glucuronate transport in via proton symport Carboxycelecoxib Glucuronide, periplasmatic, no gene assigned.
- Carboxycelecoxib [cytosol] => Carboxycelecoxib [periplasm]. beta-glucuronidase reaction product export Carboxycelecoxib, periplasmatic, no gene assigned.
- Carboxycelecoxib [extracellular space] <=> Carboxycelecoxib [periplasm]. Carboxycelecoxib diffusion extracellular to periplasm, no gene assigned.
- Celecoxib Glucuronide [extracellular space] <=> Celecoxib Glucuronide [periplasm]. Celecoxib Glucuronide diffusion extracellular to periplasm, no gene assigned.
- Celecoxib Glucuronide [periplasm] + H+ [periplasm] => Celecoxib Glucuronide [cytosol] + H+ [cytosol]. Glucuronate transport in via proton symport Celecoxib Glucuronide, periplasmatic, no gene assigned.
- Celecoxib [cytosol] => Celecoxib [periplasm]. beta-glucuronidase reaction product export Celecoxib, periplasmatic, no gene assigned.
- Celecoxib [extracellular space] <=> Celecoxib [periplasm]. Celecoxib diffusion extracellular to periplasm, no gene assigned.
- Clopidogrel Carboxylic Acid [cytosol] => Clopidogrel Carboxylic Acid [periplasm]. beta-glucuronidase reaction product export Clopidogrel Carboxylic Acid, periplasmatic, no gene assigned.
- Clopidogrel Carboxylic Acid [extracellular space] <=> Clopidogrel Carboxylic Acid [periplasm]. Clopidogrel Carboxylic Acid diffusion extracellular to periplasm, no gene assigned.
- Clopidogrel Acyl-Beta-D-Glucuronide [extracellular space] <=> Clopidogrel Acyl-Beta-D-Glucuronide [periplasm]. Clopidogrel Acyl-Beta-D-Glucuronide diffusion extracellular to periplasm, no gene assigned.
- Clopidogrel Acyl-Beta-D-Glucuronide [periplasm] + H+ [periplasm] => Clopidogrel Acyl-Beta-D-Glucuronide [cytosol] + H+ [cytosol]. Glucuronate transport in via proton symport Clopidogrel Acyl-Beta-D-Glucuronide, periplasmatic, no gene assigned.
- Chloride [extracellular space] <=> Chloride [periplasm]. Chloride diffusion extracellular to periplasm, no gene assigned.
- Chloride [periplasm] <=> Chloride [cytosol]. Major Facilitator(MFS) TCDB:2.A.1.14.6, periplasmatic, no gene assigned.
- CO2 [extracellular space] <=> CO2 [periplasm]. carbon dioxide diffusion extracellular to periplasm, no gene assigned.
- CO2 [periplasm] <=> CO2 [cytosol]. CO2 Transporter via Diffusion, periplasmatic, no gene assigned.
- Co2+ [extracellular space] <=> Co2+ [periplasm]. Co2+ diffusion extracellular to periplasm, no gene assigned.
- Co2+ [cytosol] <=> Co2+ [periplasm]. cobalt transport in/out via permease (no H+), periplasmatic, no gene assigned.
- L-Carnitine [extracellular space] <=> L-Carnitine [periplasm]. L-Carnitine diffusion extracellular to periplasm, no gene assigned.
- L-Carnitine [periplasm] + gamma-butyrobetaine [cytosol] <=> L-Carnitine [cytosol] + gamma-butyrobetaine [periplasm]. Carnitine/butyrobetaine antiporter, periplasmatic, no gene assigned.
- gamma-butyrobetaine [extracellular space] <=> gamma-butyrobetaine [periplasm]. gamma-butyrobetaine diffusion extracellular to periplasm, no gene assigned.
- cerivastatin-M1 [cytosol] => cerivastatin-M1 [periplasm]. beta-glucuronidase reaction product export cerivastatin-M1, periplasmatic, no gene assigned.
- cerivastatin-M1 [extracellular space] <=> cerivastatin-M1 [periplasm]. cerivastatin-M1 diffusion extracellular to periplasm, no gene assigned.
- cerivastatin-M23 [cytosol] => cerivastatin-M23 [periplasm]. beta-glucuronidase reaction product export cerivastatin-M23, periplasmatic, no gene assigned.
- cerivastatin-M23 [extracellular space] <=> cerivastatin-M23 [periplasm]. cerivastatin-M23 diffusion extracellular to periplasm, no gene assigned.
- cytosine [extracellular space] <=> cytosine [periplasm]. cytosine diffusion extracellular to periplasm, no gene assigned.
- cytosine [periplasm] + H+ [periplasm] => cytosine [cytosol] + H+ [cytosol]. cytosine transport in via proton symport, periplasmatic, no gene assigned.
- crotonobetaine [extracellular space] <=> crotonobetaine [periplasm]. crotonobetaine diffusion extracellular to periplasm, no gene assigned.
- crotonobetaine [cytosol] => crotonobetaine [periplasm]. Crotonobetaine transport, periplasmatic, no gene assigned.
- Cu2+ [extracellular space] <=> Cu2+ [periplasm]. Cu2+ diffusion extracellular to periplasm, no gene assigned.
- ATP [cytosol] + Cu2+ [periplasm] + H2O [cytosol] => ADP [cytosol] + Cu2+ [cytosol] + H+ [cytosol] + phosphate [cytosol]. Copper transport via ABC system, periplasmatic, no gene assigned.